Plant polysaccharide degradation in Enterococcus faecium E2297
Subsystem of AGORA2 Enterococcus faecium E2297, a genome-scale metabolic model of Enterococcus faecium E2297, version 2.01. It holds 7 reactions and 3 genes.

1. arabinotriose arabinosidase, EC 3.2.1.55
   Arabinotriose + 2 H2O → 3 L-arabinose  (extracellular space)
   Genes: OKG_RS14575 or OKG_RS14600
   MetaNetX MNXR80461

2. a-galactosidase (melibiose), EC 3.2.1.22
   H2O + Melibiose → D-Galactose + D-glucose  (cytosol)
   Genes: OKG_RS16835
   MetaNetX MNXR93706

3. a-galactosidase (stachyose), EC 3.2.1.22
   H2O + Stachyose ⇌ D-Galactose + Raffinose  (cytosol)
   Genes: OKG_RS16835
   MetaNetX MNXR35877

4. Raffinose galactohydrolase, EC 3.2.1.22
   H2O + Raffinose → D-Galactose + Sucrose  (cytosol)
   Genes: OKG_RS16835
   MetaNetX MNXR32322

5. Beta-2-1 fructan degradation, extracellular, EC 3.2.1.65
   2 H2O + Kestose (2 fru, 1 glc inulin-type fructo-oligosaccharide) → 2 D-Fructose + D-glucose  (extracellular space)

6. Beta-2-1 fructan degradation, extracellular, EC 3.2.1.65
   4 H2O + Kestopentaose (4 fru, 1 glc inulin-type fructo-oligosaccharide) → 4 D-Fructose + D-glucose  (extracellular space)

7. Beta-2-1 fructan degradation, extracellular, EC 3.2.1.65
   3 H2O + Kestotetraose (3 fru, 1 glc inulin-type fructo-oligosaccharide) → 3 D-Fructose + D-glucose  (extracellular space)